KBase model GCF_001705565.1: One carbon pool by folate
Organism: Xanthomonas fragariae
7 reactions and 5 genes.
The model file names no subsystems; reactions are grouped by the subsystem or pathway that their identifiers have in BiGG, VMH, KEGG or MetaCyc, so a group may be only a fragment of its pathway.

reaction | equation | compartment | EC | gene rule | PMID
5-methyltetrahydrofolate:NADP+ oxidoreductase | NADP + 5-Methyltetrahydrofolate ⇌ NADPH + H+ + 5-10-Methylenetetrahydrofolate | cytosol | 1.5.1.20 | BER92_RS03840 | -
5,10-methylenetetrahydrofolate:NADP+ oxidoreductase | NADP + 5-10-Methylenetetrahydrofolate ⇌ NADPH + 5-10-Methenyltetrahydrofolate | cytosol | 1.5.1.5 | BER92_RS09080 | -
5,10-Methenyltetrahydrofolate 5-hydrolase(decyclizing) | H2O + 5-10-Methenyltetrahydrofolate ⇌ H+ + 10-Formyltetrahydrofolate | cytosol | 3.5.4.9 | BER92_RS09080 | -
5-methyltetrahydrofolate:NAD+ oxidoreductase | NAD + 5-Methyltetrahydrofolate ⇌ NADH + H+ + 5-10-Methylenetetrahydrofolate | cytosol | 1.5.1.20 | BER92_RS03840 | -
5-Formyltetrahydrofolate cyclo-ligase (ADP-forming) | ATP + 5-Formyltetrahydrofolate → ADP + Phosphate + 5-10-Methenyltetrahydrofolate | cytosol | 6.3.3.2 | BER92_RS03515 | -
5,6,7,8-Tetrahydrofolate:NADP+ oxidoreductase | NADP + Tetrahydrofolate ⇌ NADPH + H+ + Dihydrofolate | cytosol | 1.5.1.3 | BER92_RS02905 or BER92_RS04720 | -
Dihydrofolate:NADP+ oxidoreductase | NADP + Dihydrofolate ⇌ NADPH + H+ + Folate | cytosol | 1.5.1.3 | BER92_RS02905 or BER92_RS04720 | -